One subsystem of blankName (saracardoso/Metabolic_Models), a genome-scale metabolic model of Homo sapiens: 18 reactions and 18 genes.

- 2-amino-3-oxoadipate + H+ → 5-aminolevulinate + CO2 in the mitochondria. MAR04657 (EC 2.3.1.37), encoded by ALAS1 or ALAS2 or CPNE7. PMID 7592562. Closed in the default model.
- 2 5-aminolevulinate → H+ + 2 H2O + porphobilinogen in the cytosol. MAR04744 (EC 4.2.1.24), encoded by ALAD. PMID 15144063, 2394940. Closed in the default model.
- H2O + 4 porphobilinogen → 4 H+ + hydroxymethylbilane + 4 NH3 in the cytosol. MAR04746 (EC 2.5.1.61), encoded by HMBS. PMID 1418238.
- hydroxymethylbilane → H2O + uroporphyrinogen III in the cytosol. MAR04748 (EC 4.2.1.75), encoded by UROS. PMID 3138984, 6466301, 7092213.
- 4 H+ + uroporphyrinogen III → 4 CO2 + coproporphyrinogen III in the cytosol. MAR04750 (EC 4.1.1.37), encoded by UROD.
- coproporphyrinogen III + 2 H+ + O2 → 2 CO2 + 2 H2O + protoporphyrinogen IX in the cytosol. MAR04752 (EC 1.3.3.3), encoded by CPOX. PMID 11248690, 16176984, 16239244.
- 3 O2 + protoporphyrinogen IX → 3 H2O2 + protoporphyrin in the cytosol. MAR04757 (EC 1.3.3.4), encoded by PPOX. Closed in the default model.
- coproporphyrin III + 6 H+ ⇌ coproporphyrinogen III in the cytosol. MAR04770, no gene assigned. PMID 11281297.
- 6 H+ + uroporphyrin I ⇌ uroporphyrinogen III in the cytosol. MAR04769, no gene assigned. PMID 11281297.
- H2O + uroporphyrinogen I ⇌ hydroxymethylbilane in the cytosol. MAR04771, no gene assigned.
- 3 O2 + protoporphyrinogen IX → 3 H2O2 + protoporphyrin in the mitochondria. MAR04755 (EC 1.3.3.4), encoded by PPOX. PMID 14535846, 16621625, 9578577. Closed in the default model.
- Fe2+ [mitochondria] + protoporphyrin [mitochondria] → 2 H+ [cytosol] + heme [mitochondria]. MAR04758 (EC 4.99.1.1), encoded by FECH. PMID 11175906, 11215517, 11853551, 11947230, 1624416, 182145, 2310748, 3196293, 3702737, 406931, 6425295, 7309736, 8818224, 9712849, 9808757. Closed in the default model.
- biliverdin + H+ + NADH → bilirubin + NAD+ in the cytosol. MAR04764 (EC 1.3.1.24), encoded by BLVRB or BLVRA.
- 4 H+ + uroporphyrinogen I → 4 CO2 + coproporphyrinogen I in the cytosol. MAR04772 (EC 4.1.1.37), encoded by UROD. PMID 17360334.
- coproporphyrin I + 6 H+ ⇌ coproporphyrinogen I in the cytosol. MAR04773, no gene assigned. PMID 11281297.
- biliverdin + H+ + NADPH → bilirubin + NADP+ in the cytosol. MAR08634 (EC 1.5.1.30, 1.3.1.24), encoded by BLVRB or BLVRA. Closed in the default model.
- 4 Fe2+ + 4 H+ + O2 → 4 Fe3+ + 2 H2O in the extracellular. MAR03991 (EC 1.16.3.1), encoded by CP or HPS3 or FXN or FTH1 or FTMT. PMID 16405854, 2154449, 9162052, 9722559.
- ascorbate + 2 Fe3+ → dehydroascorbic acid + 2 Fe2+ + 2 H+ in the extracellular. MAR06395 (EC 1.-.-.-), encoded by CYBRD1. Closed in the default model.

Subsystem: Porphyrin metabolism